# Sulfur cycle - Streptococcus salivarius NCTC 8618
KEGG pathway strs01320
Organism: Streptococcus salivarius NCTC 8618 (Prokaryotes > Bacteria > Bacilli > Streptococcus)
The steps and any description are KEGG's general ones. This genome's genes are matched to them by orthology.
Class: Pathway map

[Reactions]
  Hydrogen sulfide => L-Cysteine. O-Acetyl-L-serine + Hydrogen sulfide <=> L-Cysteine + Acetate (R00897, EC 2.5.1.47). Catalysed by cysteine synthase: SSAL8618_01990.

[Modules complete in this genome]
  Cysteine biosynthesis, serine => cysteine (M00021)
